AGORA2 Escherichia coli KTE64: Glycine, serine, alanine, and threonine metabolism
Organism: Escherichia coli KTE64
21 reactions and 37 genes.

- ammonioacetone + H2O + O2 → Hydrogen peroxide + methylglyoxal + Ammonium in the cytosol. Aminoacetone:Oxygen Oxidoreductase (Deaminating) (Flavin-Containing) (EC 1.4.3.21, 1.4.3.4, 1.4.3.6), encoded by A1U1_RS17845.
- L-aspartate + ATP → 4-Phospho-L-aspartate + ADP in the cytosol. aspartate kinase, irreversible, encoded by 1182671.3.4313.peg or 1182671.3.4391.peg or 1182671.3.4768.peg.
- L-Aspartate 4-semialdehyde + NADP+ + phosphate ⇌ 4-Phospho-L-aspartate + H+ + NADPH in the cytosol. aspartate-semialdehyde dehydrogenase (EC 1.2.1.11), encoded by 1182671.3.2513_2.peg or 1182671.3.3704_2.peg.
- Choline + NAD+ → betaine aldehyde + H+ + NADH in the cytosol. choline dehydrogenase (EC 1.1.1.-, 1.1.1.1), encoded by A1U1_RS17420 or WP_000645212.1 or A1U1_RS06125 or A1U1_RS23255 or A1U1_RS02390 or WP_001148851.1 or WP_001058802.1 or A1U1_RS18500.
- L-homoserine + NAD+ ⇌ L-Aspartate 4-semialdehyde + H+ + NADH in the cytosol. homoserine dehydrogenase (NADH) (EC 1.1.1.3), encoded by 1182671.3.4313_1.peg or 1182671.3.4768_1.peg.
- L-homoserine + NADP+ ⇌ L-Aspartate 4-semialdehyde + H+ + NADPH in the cytosol. homoserine dehydrogenase (NADPH) (EC 1.1.1.3), encoded by 1182671.3.4313.peg or 1182671.3.4768.peg.
- ATP + L-homoserine → ADP + H+ + O-phosphonato-L-homoserine(2-) in the cytosol. homoserine kinase (EC 2.7.1.39), encoded by 1182671.3.4769_6.peg.
- H2O + O-phosphonato-L-homoserine(2-) → phosphate + L-threonine in the cytosol. Threonine Synthase (EC 4.2.3.1), encoded by 1182671.3.4770.peg.
- L-threonine → Acetaldehyde + Glycine in the cytosol. Threonine aldolase, encoded by 1182671.3.786.peg.
- Glycine + H+ + Lipoylprotein → S-Aminomethyldihydrolipoylprotein + CO2 in the cytosol. glycine-cleavage complex (EC 1.4.4.2), encoded by A1U1_RS09515.
- S-Aminomethyldihydrolipoylprotein + 5,6,7,8-Tetrahydrofolate → Dihydrolipolprotein + 5,10-Methylenetetrahydrofolate + Ammonium in the cytosol. glycine cleavage complex (EC 2.1.2.10), encoded by (A1U1_RS09510 and A1U1_RS09505) or (WP_001028614.1 or A1U1_RS11715).
- Dihydrolipolprotein + NAD+ → H+ + Lipoylprotein + NADH in the cytosol. glycine-cleavage complex (EC 1.8.1.4), encoded by A1U1_RS01370 or (A1U1_RS09515 and A1U1_RS09510) or unknown genes and A1U1_RS09510).
- L-serine + 5,6,7,8-Tetrahydrofolate ⇌ Glycine + H2O + 5,10-Methylenetetrahydrofolate in the cytosol. Glycine Hydroxymethyltransferase, Reversible (EC 2.1.2.1), encoded by 1182671.3.2738.peg.
- Acetyl-CoA + Glycine ⇌ L-2-amino-3-oxobutanoic acid + CoA in the cytosol. glycine C-acetyltransferase (EC 2.3.1.29), encoded by 1182671.3.3242_5.peg or 1182671.3.3911_4.peg.
- NAD+ + L-threonine → L-2-amino-3-oxobutanoic acid + H+ + NADH in the cytosol. L-threonine dehydrogenase (EC 1.1.1.103), encoded by 1182671.3.3910.peg.
- L-threonine → 2-Oxobutanoate + Ammonium in the cytosol. L-Threonine Deaminase (EC 4.3.1.19), encoded by 1182671.3.3386_2.peg or 1182671.3.4095_3.peg.
- H2O + H+ + O-Carbamoyl-L-serine ⇌ CO2 + 2 Ammonium + Pyruvate in the cytosol. O-carbamoyl-L-serine ammonia-lyase (decarboxylating; pyruvate-forming), encoded by WP_000626404.1.
- 3-Phospho-D-glycerate + NAD+ ⇌ 3-phosphonatooxypyruvate(3-) + H+ + NADH in the cytosol. 3-Phospho-D-glycerateNAD+ 2-oxidoreductase (EC 1.1.1.95), encoded by 1182671.3.14.peg.
- 3-phosphonatooxypyruvate(3-) + L-glutamate → 2-Oxoglutarate + O-Phospho-L-serine in the cytosol. Phosphoserine Transaminase (EC 2.6.1.52), encoded by 1182671.3.826_2.peg.
- H2O + O-Phospho-L-serine → phosphate + L-serine in the cytosol. Phosphoserine Phosphatase (L-Serine) (EC 3.1.3.3), encoded by 1182671.3.4752_4.peg.
- D-serine → Ammonium + Pyruvate in the cytosol. d_Serine deaminase (EC 4.3.1.18), encoded by A1U1_RS12385 or WP_000426430.1.